Tryptophan metabolism in Helicobacter mustelae (strain ATCC 43772 / LMG 18044 / NCTC 12198 / 12198)
Subsystem of Path2Models BMID000000141355, a genome-scale metabolic model of Helicobacter mustelae (strain ATCC 43772 / LMG 18044 / NCTC 12198 / 12198). It holds 6 reactions and 5 genes.
The model assigns no subsystems; reactions are grouped by the KEGG pathway of their KEGG reaction, so a group may be only a fragment of its pathway. Arrows are two-way because the pipeline did not curate directions.

- CoA + acetoacetyl-CoA(4-) ⇌ 2 acetyl-CoA(4-) in the intracellular. Acetyl-CoA:acetyl-CoA C-acetyltransferase (EC 2.3.1.16, 2.3.1.9), encoded by HMU10780.
- 2 H(+) + 2 hydrogen peroxide + 2 superoxide + Cinnavalininate ⇌ 2 3-hydroxyanthranilate + 4 dioxygen in the intracellular. R02670 (EC 1.11.1.21, 1.11.1.6), encoded by HMU10190 or HMU10960.
- H(+) + 3-(indol-3-yl)pyruvate ⇌ CO(2) + indole-3-acetaldehyde in the intracellular. 3-(indol-3-yl)pyruvate carboxy-lyase [(2-indol-3-yl)acetaldehyde-forming] (EC 4.1.1.43, 4.1.1.74), encoded by HMU02260.
- H(+) + indole-3-acetaldehyde + NADPH ⇌ tryptophol + NADP(+) in the intracellular. indole-3-ethanol:NADP+ oxidoreductase (EC 1.1.1.-, 1.1.1.191, 1.1.1.2), encoded by MetaCyc_GJBK_1293_MONOMER.
- H2O + quinolinate(2-) ⇌ cis,cis-2-amino-3-(3-oxoprop-1-enyl)but-2-enedioate in the intracellular. R04293, no gene assigned.
- H2O + crotonoyl-CoA(4-) ⇌ (S)-3-hydroxybutanoyl-CoA(4-) in the intracellular. (S)-3-Hydroxybutanoyl-CoA hydro-lyase (EC 4.2.1.-, 4.2.1.116, 4.2.1.17, 4.2.1.55), no gene assigned.